418136.12 (emmamglass/Bacterial_Pathogens_GENRE_Database): Chloroalkane and chloroalkene degradation
Organism: Francisella tularensis subsp. tularensis WY96-3418
8 reactions and 5 genes.
The model file names no subsystems; reactions are grouped by the subsystem or pathway that their identifiers have in BiGG, VMH, KEGG or MetaCyc, so a group may be only a fragment of its pathway.
Identifiers like dia:Dtpsy_1592 are KEGG genes, often of other species, which seem to stand in for this genome's matching genes.

1. cis-1,3-Dichloropropene chlorohydrolase (rxn03669_c), EC 3.8.1.5
   cis-1,3-Dichloropropene + H2O ⇌ cis-3-Chloro-2-propene-1-ol + H+ + Cl-  (cytosol)
   Genes: dia:Dtpsy_1592

2. 1,2-Dichloroethane halidohydrolase (rxn03596_c), EC 3.8.1.5
   Dutch liquid + H2O ⇌ 2-Chloroethanol + H+ + Cl-  (cytosol)
   Genes: dia:Dtpsy_1592

3. trans-1,3-Dichloropropene chlorohydrolase (rxn03668_c), EC 3.8.1.5
   trans-1,3-Dichloropropene + H2O ⇌ trans-3-Chloro-2-propene-1-ol + H+ + Cl-  (cytosol)
   Genes: dia:Dtpsy_1592

4. 2-Chloroethanol:Cytochrome C Oxidoreductase (rxn03597_c), EC 1.1.2.8
   Pyrroloquinoline-quinone + 2-Chloroethanol → 2-Chloroethanal + PQQH2  (cytosol)
   Genes: mars:A8C75_12620

5. Chloroacetaldehyde:NAD+ oxidoreductase (rxn03598_c), EC 1.2.1.-, 1.2.1.3
   2-Chloroethanal + H2O + NAD ⇌ Chloroacetic acid + NADH + 2 H+  (cytosol)
   Genes: ftw:FTW_0988

6. cis-3-Chloro-2-propene-1-ol:NAD+ oxidoreductase (rxn14089_c), EC 1.1.1.1
   NAD + cis-3-Chloro-2-propene-1-ol ⇌ cis-3-Chloroallyl aldehyde + NADH + H+  (cytosol)
   Genes: ftm:FTM_0472

7. rxn06890 (rxn06890_c), EC 1.2.1.3
   H2O + cis-3-Chloroallyl aldehyde → cis-3-Chloroacrylic acid + 3 H+  (cytosol)
   Genes: ftw:FTW_0988

8. Reduced Ferredoxin:Acetylene Oxidoreductase (Atp-Hydrolysing) (rxn06926_c), EC 1.18.6.1
   Ethyne + H2O + ATP + H+ + Reducedferredoxin ⇌ Ethylene + ADP + Phosphate + Oxidizedferredoxin  (cytosol)
   Genes: blab:EYS05_10065

Genes: dia:Dtpsy_1592, ftm:FTM_0472, ftw:FTW_0988, blab:EYS05_10065, mars:A8C75_12620